L-arginine biosynthesis II (acetyl cycle) in an organism or community that the file does not name
Subsystem of output_orthofinder_from_ec042 (PaulineGHG/aucomana), a genome-scale metabolic model of an organism or community that the file does not name. It holds 8 reactions and 10 genes.

1. acetylornithine/succinyldiaminopimelate aminotransferase
   2-oxoglutarate + N-acetyl-L-ornithine <-> N-acetyl-L-glutamate 5-semialdehyde + L-glutamate  (cytosol)
   Genes: ECIAI1_3498

2. N-acetyl-gamma-glutamyl-phosphate reductase
   N-acetyl-L-glutamate 5-semialdehyde + NADP+ + phosphate <-> H+ + N-acetylglutamyl-phosphate + NADPH  (cytosol)
   Genes: ECIAI1_4166

3. acetylglutamate kinase
   N-acetyl-L-glutamate + ATP <-> ADP + N-acetylglutamyl-phosphate  (cytosol)
   Genes: ECIAI1_4167

4. amino-acid acetyltransferase (N-acetylglutamate synthase)
   L-glutamate + acetyl-CoA <-> H+ + N-acetyl-L-glutamate + CoA  (cytosol)
   Genes: ECIAI1_2926

5. carbamoyl-phosphate synthase
   2 ATP + hydrogencarbonate + L-glutamine + H2O -> L-glutamate + carbamoyl phosphate + 2 ADP + phosphate + 2 H+  (cytosol)
   Genes: (ECIAI1_0033) or (ECIAI1_0034)

6. putative aspartate/ornithine carbamoyltransferase
   L-ornithine + carbamoyl phosphate <-> H+ + L-citrulline + phosphate  (cytosol)
   Genes: (ECIAI1_4485) or (ECIAI1_2990)

7. argininosuccinate synthetase
   L-aspartate + ATP + L-citrulline -> H+ + L-arginino-succinate + diphosphate + AMP  (cytosol)
   Genes: ECIAI1_3321

8. argininosuccinate lyase
   L-arginino-succinate <-> fumarate + L-arginine  (cytosol)
   Genes: ECIAI1_4168